Oxidative Phosphorylation in Lactobacillus farciminis KCTC 3681 DSM 20184
Subsystem of EMBL GEMs Lactobacillus farciminis KCTC 3681 DSM 20184, a genome-scale metabolic model of Lactobacillus farciminis KCTC 3681 DSM 20184. It holds 12 reactions and 7 genes.
The model file names no subsystems; reactions are grouped by the subsystem or pathway that their identifiers have in BiGG, VMH, KEGG or MetaCyc, so a group may be only a fragment of its pathway.

1. Calcium transport via ABC system, EC 3.6.3.8
   ATP [cytosol] + H2O [cytosol] + Calcium [extracellular space] => ADP [cytosol] + Calcium [cytosol] + H+ [cytosol] + Phosphate [cytosol]
   Genes: WP_010019576.1

2. Cytochrome oxidase bd (ubiquinol-8: 2 protons) (periplasm)
   2 H+ [cytosol] + 0.5 O2 [cytosol] + Ubiquinol-8 [cytosol] => H2O [cytosol] + Ubiquinone-8 [cytosol] + 2 H+ [periplasm]

3. Glycerol-3-phosphate dehydrogenase (ubiquinone-8)
   Glycerol 3-phosphate + Ubiquinone-8 => Dihydroxyacetone phosphate + Ubiquinol-8  (cytosol)
   Genes: LF20184_RS10675

4. Glycerol-3-phosphate dehydrogenase (menaquinone-8)
   Glycerol 3-phosphate + Menaquinone 8 => Dihydroxyacetone phosphate + Menaquinol 8  (cytosol)
   Genes: LF20184_RS10675

5. NADPH Quinone Reductase (Ubiquinone-8)
   H+ + Nicotinamide adenine dinucleotide phosphate - reduced + Ubiquinone-8 => Nicotinamide adenine dinucleotide phosphate + Ubiquinol-8  (cytosol)
   Genes: LF20184_RS05115

6. Pyruvate oxidase
   H2O + Pyruvate + Ubiquinone-8 => Acetate + CO2 + Ubiquinol-8  (cytosol)
   Genes: LF20184_RS10065

7. Thioredoxin reductase (NADPH), EC 1.8.1.9
   H+ + Nicotinamide adenine dinucleotide phosphate - reduced + Oxidized thioredoxin => Nicotinamide adenine dinucleotide phosphate + Reduced thioredoxin  (cytosol)
   Genes: LF20184_RS09405 or trxB or WP_010021113.1

8. Cytochrome b6/f complex periplasm
   2 H+ [cytosol] + 2 Plastocyanin(Cu2+) [periplasm] + Plastoquinol [periplasm] => 4 H+ [periplasm] + 2 Plastocyanin(Cu+) [periplasm] + Plastoquinone [periplasm]

9. Cytochrome c oxidase, synechocystis (2 protons periplasm)
   4 H+ [cytosol] + 0.5 O2 [periplasm] + 2 Plastocyanin(Cu+) [periplasm] => 2 H+ [periplasm] + H2O [periplasm] + 2 Plastocyanin(Cu2+) [periplasm]

10. NAD(P)H dehydrogenase (plastoquinone-8 & 3 protons) (periplasm)
   4 H+ [cytosol] + Nicotinamide adenine dinucleotide phosphate - reduced [cytosol] + Plastoquinone [periplasm] => Nicotinamide adenine dinucleotide phosphate [cytosol] + 3 H+ [periplasm] + Plastoquinol [periplasm]

11. Dimethyl sulfoxide reductase (Demethylmenaquinol 8)
   2-Demethylmenaquinol 8 [cytosol] + Dimethyl sulfoxide [extracellular space] => 2-Demethylmenaquinone 8 [cytosol] + Dimethyl sulfide [extracellular space] + H2O [extracellular space]

12. Glycerol-3-phosphate dehydrogenase (demethylmenaquinone-8), EC 1.1.99.5
   2-Demethylmenaquinone 8 + Glycerol 3-phosphate => 2-Demethylmenaquinol 8 + Dihydroxyacetone phosphate  (cytosol)
   Genes: LF20184_RS10675